AGORA2 Clostridium culturomicsense CL 6: Pentose phosphate pathway
Organism: Clostridium culturomicsense CL 6
15 reactions and 19 genes.

reaction | equation | compartment | EC | gene rule | PMID
DRBK: Deoxyribokinase | ATP + 2-deoxy-D-ribose -> 2-deoxy-D-ribose 5-phosphate(2-) + ADP + H+ | cytosol | 2.7.1.15 | Clostridium_culturomicsense_CL_6.RAST.CDS.3717 or Clostridium_culturomicsense_CL_6.RAST.CDS.2611 or Clostridium_culturomicsense_CL_6.RAST.CDS.3616 | -
DRPAr: 2-Deoxy-D-ribose-5-phosphate acetaldehyde-lyase | 2-deoxy-D-ribose 5-phosphate(2-) <-> Acetaldehyde + Glyceraldehyde 3-phosphate | cytosol | 4.1.2.4 | Clostridium_culturomicsense_CL_6.RAST.CDS.3002 | -
EDA_R: 2-dehydro-3-deoxy-D-gluconate-6-phosphate | 2-Dehydro-3-deoxy-D-gluconate 6-phosphate <-> Glyceraldehyde 3-phosphate + Pyruvate | cytosol | 4.1.2.14 | (Clostridium_culturomicsense_CL_6.RAST.CDS.516 or Clostridium_culturomicsense_CL_6.RAST.CDS.1528) and (Clostridium_culturomicsense_CL_6.RAST.CDS.1528 or Clostridium_culturomicsense_CL_6.RAST.CDS.516) | -
TALA: Transaldolase | Glyceraldehyde 3-phosphate + Sedoheptulose 7-phosphate <-> D-Erythrose 4-phosphate + D-Fructose 6-phosphate | cytosol | 2.2.1.2 | Clostridium_culturomicsense_CL_6.RAST.CDS.2952 | -
FBA3: Sedoheptulose 1,7-bisphosphate D-glyceraldehyde-3-phosphate-lyase | Sedoheptulose 1,7-bisphosphate <-> Dihydroxyacetone phosphate + D-Erythrose 4-phosphate | cytosol | 4.1.2.13 | Clostridium_culturomicsense_CL_6.RAST.CDS.2029 | -
TKT2: Transketolase | D-Erythrose 4-phosphate + D-xylulose 5-phosphate(2-) <-> D-Fructose 6-phosphate + Glyceraldehyde 3-phosphate | cytosol | 2.2.1.1 | (Clostridium_culturomicsense_CL_6.RAST.CDS.831 or Clostridium_culturomicsense_CL_6.RAST.CDS.1211) or (Clostridium_culturomicsense_CL_6.RAST.CDS.832 or Clostridium_culturomicsense_CL_6.RAST.CDS.1212) | -
TKT1: Transketolase | alpha-D-Ribose 5-phosphate + D-xylulose 5-phosphate(2-) <-> Glyceraldehyde 3-phosphate + Sedoheptulose 7-phosphate | cytosol | 2.2.1.1 | (Clostridium_culturomicsense_CL_6.RAST.CDS.831 or Clostridium_culturomicsense_CL_6.RAST.CDS.1211) or (Clostridium_culturomicsense_CL_6.RAST.CDS.832 or Clostridium_culturomicsense_CL_6.RAST.CDS.1212) | -
PFK_3: ATPSedoheptulose 7-phosphate 1-phosphotransferase | ATP + Sedoheptulose 7-phosphate -> ADP + H+ + Sedoheptulose 1,7-bisphosphate | cytosol | 2.7.1.11 | Clostridium_culturomicsense_CL_6.RAST.CDS.3036 or Clostridium_culturomicsense_CL_6.RAST.CDS.1183 | -
r0570: 2-Deoxy-D-Ribose 1-Phosphate 1, 5-Phosphomutase Ec:5.4.2.7 | 2-Deoxy-D-ribose 1-phosphate <-> 2-deoxy-D-ribose 5-phosphate(2-) | cytosol | 5.4.2.7 | Clostridium_culturomicsense_CL_6.RAST.CDS.3832 | -
GNK: gluconokinase | ATP + D-gluconate -> 6-Phospho-D-gluconate + ADP + H+ | cytosol | 2.7.1.12 | Clostridium_culturomicsense_CL_6.RAST.CDS.4062 | -
PPM: Phosphopentomutase | alpha-D-Ribose 1-phosphate <-> alpha-D-Ribose 5-phosphate | cytosol | 5.4.2.-, 5.4.2.2, 5.4.2.7 | Clostridium_culturomicsense_CL_6.RAST.CDS.3832 | -
PRPPS: Phosphoribosylpyrophosphate Synthetase | ATP + alpha-D-Ribose 5-phosphate <-> AMP + H+ + 5-Phospho-alpha-D-ribose 1-diphosphate | cytosol | 2.7.6.1 | Clostridium_culturomicsense_CL_6.RAST.CDS.327 | -
RPI: Ribose-5-Phosphate Isomerase | alpha-D-Ribose 5-phosphate <-> D-ribulose 5-phosphate(2-) | cytosol | 5.3.1.6 | Clostridium_culturomicsense_CL_6.RAST.CDS.1837 | -
RPE: Ribulose 5-Phosphate 3-Epimerase | D-ribulose 5-phosphate(2-) <-> D-xylulose 5-phosphate(2-) | cytosol | 5.1.3.1 | Clostridium_culturomicsense_CL_6.RAST.CDS.723 | -
RBK: Ribokinase | ATP + D-ribose -> ADP + H+ + alpha-D-Ribose 5-phosphate | cytosol | 2.7.1.15 | Clostridium_culturomicsense_CL_6.RAST.CDS.3717 or Clostridium_culturomicsense_CL_6.RAST.CDS.2611 or Clostridium_culturomicsense_CL_6.RAST.CDS.3616 | -